Cardiolipin Biosynthesis CL(15:0/18:0/i-18:0/21:0) (PW305521)

Organism: Mus musculus
Category: Metabolic
Propagated by homology from PW223546

Description:
Cardiolipin (CL) is an important component of the inner mitochondrial membrane where it constitutes about 20% of the total lipid composition. It is essential for the optimal function of numerous enzymes that are involved in mitochondrial energy metabolism (Wikipedia). Cardiolipin biosynthesis occurs mainly in the mitochondria, but there also exists an alternative synthesis route for CDP-diacylglycerol that takes place in the endoplasmic reticulum. This second route may supplement this pathway. All membrane-localized enzymes are coloured dark green in the image. First, dihydroxyacetone phosphate (or glycerone phosphate) from glycolysis is used by the cytosolic enzyme glycerol-3-phosphate dehydrogenase [NAD(+)] to synthesize sn-glycerol 3-phosphate. Second, the mitochondrial outer membrane enzyme glycerol-3-phosphate acyltransferase esterifies an acyl-group to the sn-1 position of sn-glycerol 3-phosphate to form 1-acyl-sn-glycerol 3-phosphate (lysophosphatidic acid or LPA). Third, the enzyme 1-acyl-sn-glycerol-3-phosphate acyltransferase converts LPA into phosphatidic acid (PA or 1,2-diacyl-sn-glycerol 3-phosphate) by esterifying an acyl-group to the sn-2 position of the glycerol backbone. PA is then transferred to the inner mitochondrial membrane to continue cardiolipin synthesis. Fourth, magnesium-dependent phosphatidate cytidylyltransferase catalyzes the conversion of PA into CDP-diacylglycerol. Fifth, CDP-diacylglycerol--glycerol-3-phosphate 3-phosphatidyltransferase synthesizes phosphatidylglycerophosphate (PGP). Sixth, phosphatidylglycerophosphatase and protein-tyrosine phosphatase dephosphorylates PGP to form phosphatidylglycerol (PG). Last, cardiolipin synthase catalyzes the synthesis of cardiolipin by transferring a phosphatidyl group from a second CDP-diacylglycerol to PG. It requires a divalent metal cation cofactor.

Reactions among these elements:
1. Dihydroxyacetone phosphate + NADH => Glycerol 3-phosphate + NAD; enzyme: Glycerol-3-phosphate dehydrogenase [NAD(+)], cytoplasmic (Gpd1)
2. CDP-DG(15:0/15:0) + Glycerol 3-phosphate => PGP(15:0/15:0) + Cytidine monophosphate; enzyme: CDP-diacylglycerol--glycerol-3-phosphate 3-phosphatidyltransferase, mitochondrial

Proteins:
Glycerol-3-phosphate dehydrogenase [NAD(+)], cytoplasmic (Gpd1, P13707); Glycerol-3-phosphate dehydrogenase [NAD(+)], cytoplasmic (Gpd1, Q5DTS5); 1-Acyl-sn-glycerol-3-phosphate acyltransferase epsilon (Agpat5, Q9D1E8); 1-acyl-sn-glycerol-3-phosphate acyltransferase epsilon (Agpat5, Q8CGN6); Phosphatidate cytidylyltransferase 2 (Cds2, Q99L43); Phosphatidate cytidylyltransferase 2 (Cds2, Q6NSU1); CDP-diacylglycerol--glycerol-3-phosphate 3-phosphatidyltransferase, mitochondrial (Pgs1, Q8BHF7); CDP-diacylglycerol--glycerol-3-phosphate 3-phosphatidyltransferase, mitochondrial (Pgs1, Q8R4R7); Phosphatidylglycerophosphatase and protein-tyrosine phosphatase 1 (Ptpmt1, Q66GT5); Phosphatidylglycerophosphatase and protein-tyrosine phosphatase 1 (Ptpmt1, Q9D622); Glycerol-3-phosphate acyltransferase; Cardiolipin synthase

Genes in the diagram:
Gpam, Crls1

Metabolites:
CDP-DG(15:0/15:0); Coenzyme A; Cytidine monophosphate; Cytidine triphosphate; Dihydroxyacetone phosphate; Glycerol 3-phosphate; Hydrogen Ion; LysoPA(15:0/0:0); NAD; NADH; Oleoyl-CoA; PA(15:0/15:0); PG(16:0/16:0); PGP(15:0/15:0); Phosphate; Pyrophosphate; Tetradecanoyl-CoA ; Water